One subsystem of AGORA2 Lactobacillus plantarum 16, a genome-scale metabolic model of Lactobacillus plantarum 16, version 2.01: 6 reactions and 13 genes.
Reactions are grouped by the subsystem they have in other AGORA2 strains.

1. Alanyl Aminopeptidase (Cys-Gly), EC 3.4.11.1, 3.4.11.2, 3.4.11.23, 3.4.13.-, 3.4.13.18
   L-cysteinylglycine + H2O -> L-cysteine + Glycine  (cytoplasm)
   Genes: map or LP16_RS01090 or LP16_RS06125 or C7M33_RS09780

2. Gamma-Glutamylcysteine Synthetase, EC 6.3.2.2
   ATP + L-cysteine + L-glutamate -> ADP + gamma-L-Glutamyl-L-cysteine + H+ + phosphate  (cytoplasm)
   Genes: WP_016527152.1 or LP16_RS09280 or LP16_RS09225

3. Glutathione Synthetase, EC 6.3.2.3
   ATP + gamma-L-Glutamyl-L-cysteine + Glycine -> ADP + Reduced glutathione + H+ + phosphate  (cytoplasm)
   Genes: LP16_RS09280 or LP16_RS09225

4. Glutathione: 15-HPETE oxidoreductase
   15(S)-HPETE(1-) + 2 Reduced glutathione <-> Oxidized glutathione + H2O + (15S)-15-Hydroxy-5,8,11-cis-13-trans-eicosatetraenoate  (cytoplasm)
   Genes: LP16_RS00965 or C7M33_RS07245

5. glutathione disulfide reductase, EC 1.8.1.7
   2 Reduced glutathione + NADP+ <-> Oxidized glutathione + H+ + NADPH  (cytoplasm)
   Genes: WP_003646444.1 or WP_003645036.1 or WP_016527024.1 or WP_003645481.1

6. Glutathione Peroxidase, EC 1.11.1.9
   2 Reduced glutathione + Hydrogen peroxide -> Oxidized glutathione + 2 H2O  (cytoplasm)
   Genes: C7M33_RS07245 or LP16_RS00965 or LP16_RS00965 or C7M33_RS07245

Genes: map, LP16_RS01090, LP16_RS06125, C7M33_RS09780, WP_016527152.1, LP16_RS09280, LP16_RS09225, LP16_RS00965, C7M33_RS07245, WP_003646444.1, WP_003645036.1, WP_016527024.1, WP_003645481.1

Subsystem: Glutathione metabolism